Unconfirmed_Organism:___SEED_model (rprops/Ramlibacter--CW): Terpenoid backbone biosynthesis
Organism: an organism or community that the file does not name
8 reactions and 7 genes.
The model file names no subsystems; reactions are grouped by the subsystem or pathway that their identifiers have in BiGG, VMH, KEGG or MetaCyc, so a group may be only a fragment of its pathway.

- Isopentenyldiphosphate <-> DMAPP in the cytosol_0. Isopentenyl-diphosphate delta3-delta2-isomerase (EC 5.3.3.2), encoded by Ga0182890_108264.
- Isopentenyldiphosphate + DMAPP -> PPi + H+ + Geranyldiphosphate in the cytosol_0. Dimethylallyl-diphosphate:isopentenyl-diphosphate (EC 2.5.1.1), encoded by unknown genes and Ga0182890_11262.
- Isopentenyldiphosphate + Geranyldiphosphate -> PPi + H+ + Farnesyldiphosphate in the cytosol_0. Geranyl-diphosphate:isopentenyl-diphosphate geranyltrans-transferase (EC 2.5.1.10), encoded by unknown genes and Ga0182890_11262.
- Isopentenyldiphosphate + Farnesyldiphosphate -> PPi + H+ + Geranylgeranyl diphosphate in the cytosol_0. trans trans Farnesyl diphosphate isopentenyl diphosphate farnesyltranstransferase (EC 2.5.1.29), encoded by Ga0182890_11262 or Ga0182890_108263.
- 8 Isopentenyldiphosphate + Farnesyldiphosphate <-> 8 PPi + 8 H+ + Bactoprenyl diphosphate in the cytosol_0. Undecaprenyl diphosphate synthase (EC 2.5.1.31), encoded by Ga0182890_10826.
- CTP + 2-C-methyl-D-erythritol4-phosphate <-> PPi + 4--cytidine5-diphospho-2-C-methyl-D-erythritol in the cytosol_0. CTP: 2-C-Methyl-D-erythritol 4-phosphate cytidylyltransferase (EC 2.7.7.60), encoded by Ga0182890_107205.
- ATP + 4--cytidine5-diphospho-2-C-methyl-D-erythritol <-> ADP + H+ + 2-phospho-4--cytidine5-diphospho-2-C-methyl-D-erythritol in the cytosol_0. ATP 4 Cytidine 5 diphospho 2 C methyl D erythritol 2 phosphotransferase (EC 2.7.1.148), encoded by Ga0182890_10976.
- 2-phospho-4--cytidine5-diphospho-2-C-methyl-D-erythritol <-> CMP + 2-C-methyl-D-erythritol2-4-cyclodiphosphate in the cytosol_0. 2 Phospho 4 cytidine 5 diphospho 2 C methyl D erythritol CMP lyase cyclizing (EC 4.6.1.12), encoded by Ga0182890_12277.

Genes: Ga0182890_11262, Ga0182890_108263, Ga0182890_108264, Ga0182890_12277, Ga0182890_10976, Ga0182890_107205, Ga0182890_10826